bin53.mdl (vicru93/Community-scale-metabolic-modelling-in-AD): Murein Recycling
Organism: an organism or community that the file does not name
3 reactions and 6 genes.
The model file names no subsystems; reactions are grouped by the subsystem or pathway that their identifiers have in BiGG, VMH, KEGG or MetaCyc, so a group may be only a fragment of its pathway.

reaction | equation | compartment | EC | gene rule | PMID
rxn08895_c0: murein D,D-endopeptidase (murein4px4p) (periplasm) | H2O + two disacharide linked murein units, tetrapeptide corsslinked tetrapeptide (A2pm->D-ala) (middle of chain) <=> two linked disacharide tetrapeptide murein units (uncrosslinked, middle of chain) | cytosol | - | bin53.fa_assembly.RAST.CDS.110_mRNA and bin53.fa_assembly.RAST.CDS.110 | -
rxn09359_c0: UDP-N-acetylmuramoyl-L-alanyl-D-gamma-glutamyl-meso-2,6-diaminopimelate-D-alanine L,D-carboxypeptidase | H2O + UDP-N-acetylmuramoyl-L-alanyl-D-gamma-glutamyl-meso-2,6-diaminopimelate-D-alanine <=> D-Alanine + UDP-N-acetylmuramoyl-L-alanyl-D-gamma-glutamyl-meso-2-6-diaminopimelate | cytosol | - | bin53.fa_assembly.RAST.CDS.159_mRNA and bin53.fa_assembly.RAST.CDS.691_mRNA and bin53.fa_assembly.RAST.CDS.159 and bin53.fa_assembly.RAST.CDS.691 | -
rxn08898_c0: murein D,D-endopeptidase (murein4px4px4p) (periplasm) | H2O + three disacharide linked murein units (tetrapeptide crosslinked tetrapeptide (A2pm->D-ala) & tetrapeptide corsslinked tetrapeptide (A2pm->D-ala)) (middle of chain) <=> three disacharide linked murein units (tetrapeptide crosslinked tetrapeptide (A2pm->D-ala), one uncrosslinked tetrapaptide) (middle of chain) | cytosol | - | bin53.fa_assembly.RAST.CDS.110_mRNA and bin53.fa_assembly.RAST.CDS.110 | -

Genes: bin53.fa_assembly.RAST.CDS.110_mRNA, bin53.fa_assembly.RAST.CDS.110, bin53.fa_assembly.RAST.CDS.159_mRNA, bin53.fa_assembly.RAST.CDS.691_mRNA, bin53.fa_assembly.RAST.CDS.159, bin53.fa_assembly.RAST.CDS.691